Arthrobacter_CORRECTED (javiersolerasanchez/TFG_MicrobialCommunity): Polyketide sugar unit biosynthesis
Organism: an organism or community that the file does not name
3 reactions.
The model file names no subsystems; reactions are grouped by the subsystem or pathway that their identifiers have in BiGG, VMH, KEGG or MetaCyc, so a group may be only a fragment of its pathway.

1. Reaction Added from: gene association: original name:dTDP-L-mycarose:NADP+ 4-oxidoreductase added from:Arthrobacter_aurescens_TC1_SEED_model (rxn14389)
   NADPH [cytosol_0] + H+ [cytosol_0] + dTDP-3-methyl-4-oxo-2,6-dideoxy-L-glucose [cytosol] → NADP [cytosol_0] + dTDP-beta-L-mycarose [cytosol]

2. Reaction Added from: gene association: original name:dTDP-4-oxo-2,6-dideoxy-D-glucose:NADP+ 3-oxidoreductase added from:Arthrobacter_aurescens_TC1_SEED_model (rxn14275), EC 1.1.1.-
   NADPH [cytosol_0] + H+ [cytosol_0] + dTDP-3,4-dioxo-2,6-dideoxy-D-glucose [cytosol] ⇌ NADP [cytosol_0] + dTDP-4-oxo-2,6-dideoxy-D-glucose [cytosol]

3. Reaction Added from: gene association: original name:dTDP-4-oxo-2,6-dideoxy-D-glucose 3,5-epimerase added from:Arthrobacter_aurescens_TC1_SEED_model (rxn14112), EC 5.1.3.-
   dTDP-4-oxo-2,6-dideoxy-D-glucose ⇌ dTDP-4-oxo-2,6-dideoxy-L-mannose  (cytosol)